One subsystem of AGORA2 Acinetobacter haemolyticus TG19599, a genome-scale metabolic model of Acinetobacter haemolyticus TG19599, version 2.01: 8 reactions and 16 genes.

reaction | equation | compartment | EC | gene rule | PMID
2,2-iminodipropanoate:NAD+ oxidoreductase (L-alanine-forming) | Alanopine + H2O + NAD+ ⇌ L-alanine + H+ + NADH + Pyruvate | cytosol | - | metF [WP_005082028.1] | -
N-(D-1-carboxyethyl)-beta-alanine:NAD+ oxidoreductase(beta-alanine-forming) | beta-Alanopine + H2O + NAD+ ⇌ beta-alanine + H+ + NADH + Pyruvate | cytosol | - | B793_RS0109645 | -
3-Hydroxyisobutyryl-Coenzyme A Hydrolase | 3-hydroxypropanoyl-CoA(4-) + H2O → 3-hydroxypropionate + CoA + H+ | cytosol | 3.1.2.4 | B793_RS0102765 or B793_RS0108400 | -
Aminobutyraldehyde Dehydrogenase | 4-Aminobutanal + H2O + NAD+ → 4-Aminobutanoate + 2 H+ + NADH | cytosol | 1.2.1.-, 1.2.1.19, 1.2.1.3 | (B793_RS0116260 or WP_005081647.1 or B793_RS0109995 or B793_RS0111000 or B793_RS0109990 or B793_RS0101890) or (B793_RS0109505 or WP_005083664.1) | -
4-Aminobutyraldehyde:nad[c]+ oxidoreductase | 4-Aminobutanal + H2O + NADP+ ⇌ 4-Aminobutanoate + 2 H+ + NADPH | cytosol | 1.2.1.3 | B793_RS0111000 or B793_RS0109995 or WP_005081647.1 or B793_RS0116260 or B793_RS0101890 or B793_RS0109990 | -
Aspartate 1-Decarboxylase | L-aspartate + H+ → beta-alanine + CO2 | cytosol | 4.1.1.11, 4.1.1.15 | panD [WP_004638150.1] or B793_RS0104165 | -
beta-Alanyl-CoA cmmonia-lyase | beta-Alanyl-CoA ⇌ H+ + Ammonium + acryloyl-CoA(4-) | cytosol | - | argH [WP_004637617.1] or B793_RS0104890 | -
Beta-Aminopropion Aldehyde:NAD+ Oxidoreductase | beta-Aminopropion aldehyde + H2O + NAD+ → beta-alanine + 2 H+ + NADH | cytosol | - | B793_RS0101890 or B793_RS0109990 or B793_RS0109995 or B793_RS0111000 or B793_RS0116260 or WP_005081647.1 | -

Subsystem: Beta-alanine metabolism